A KEGG organism pathway
Organism: Streptomyces sp. 769 (Prokaryotes > Bacteria > Actinomycetota > Streptomyces)
Derived from the reference map by orthology, which does not show that the pathway is active here.

## Reaction sequence 1
(1) D-Fructose 6-phosphate => D-Glucosamine 6-phosphate. L-Glutamine + D-Fructose 6-phosphate <=> L-Glutamate + D-Glucosamine 6-phosphate (R00768, EC 2.6.1.16). Catalysed by glutamine---fructose-6-phosphate transaminase (isomerizing): GZL_05108, GZL_05647.
(2) D-Glucosamine 6-phosphate <=> alpha-D-Glucosamine 1-phosphate. alpha-D-Glucosamine 1-phosphate <=> D-Glucosamine 6-phosphate (R02060, EC 5.4.2.10). Catalysed by phosphoglucosamine mutase: GZL_05105.
(3) alpha-D-Glucosamine 1-phosphate => N-Acetyl-alpha-D-glucosamine 1-phosphate. Acetyl-CoA + alpha-D-Glucosamine 1-phosphate <=> CoA + N-Acetyl-alpha-D-glucosamine 1-phosphate (R05332, EC 2.3.1.157). Catalysed by bifunctional UDP-N-acetylglucosamine pyrophosphorylase / glucosamine-1-phosphate N-acetyltransferase: GZL_05331.
(4) N-Acetyl-alpha-D-glucosamine 1-phosphate => UDP-N-acetyl-alpha-D-glucosamine. UTP + N-Acetyl-alpha-D-glucosamine 1-phosphate <=> Diphosphate + UDP-N-acetyl-alpha-D-glucosamine (R00416, EC 2.7.7.23). Catalysed by bifunctional UDP-N-acetylglucosamine pyrophosphorylase / glucosamine-1-phosphate N-acetyltransferase: GZL_05331.
(5) UDP-N-acetyl-alpha-D-glucosamine => UDP-N-acetyl-3-(1-carboxyvinyl)-D-glucosamine. Phosphoenolpyruvate + UDP-N-acetyl-alpha-D-glucosamine <=> UDP-N-acetyl-3-(1-carboxyvinyl)-D-glucosamine + Orthophosphate (R00660, EC 2.5.1.7). Catalysed by UDP-N-acetylglucosamine 1-carboxyvinyltransferase: GZL_02808, GZL_05510.
(6) UDP-N-acetyl-3-(1-carboxyvinyl)-D-glucosamine => UDP-N-acetylmuramate. UDP-N-acetylmuramate + NAD+ <=> UDP-N-acetyl-3-(1-carboxyvinyl)-D-glucosamine + NADH + H+ (R03191, EC 1.3.1.98). Catalysed by UDP-N-acetylmuramate dehydrogenase: GZL_05053. Alternatively: UDP-N-acetylmuramate + NADP+ <=> UDP-N-acetyl-3-(1-carboxyvinyl)-D-glucosamine + NADPH + H+ (R03192, EC 1.3.1.98). Catalysed by UDP-N-acetylmuramate dehydrogenase: GZL_05053.

## Reaction sequence 2
(1) D-Fructose 6-phosphate <=> D-Mannose 6-phosphate. D-Mannose 6-phosphate <=> D-Fructose 6-phosphate (R00772, EC 5.3.1.8). Catalysed by mannose-6-phosphate isomerase: GZL_05436.
(2) D-Mannose 6-phosphate <=> D-Mannose 1-phosphate (R01818, EC 5.4.2.8). Catalysed by phosphomannomutase: GZL_03764, GZL_05433; mannose-1-phosphate guanylyltransferase / phosphomannomutase: GZL_07474.
(3) D-Mannose 1-phosphate <=> GDP-mannose. GTP + D-Mannose 1-phosphate <=> Diphosphate + GDP-mannose (R00885, EC 2.7.7.13). Catalysed by mannose-1-phosphate guanylyltransferase: GZL_05422; mannose-1-phosphate guanylyltransferase / phosphomannomutase: GZL_07474.
(4) GDP-mannose => GDP-4-dehydro-6-deoxy-D-mannose. GDP-mannose <=> GDP-4-dehydro-6-deoxy-D-mannose + H2O (R00888, EC 4.2.1.47). Catalysed by GDPmannose 4,6-dehydratase: GZL_09201, GZL_00802.
(5) GDP-4-dehydro-6-deoxy-D-mannose => GDP-4-amino-4,6-dideoxy-alpha-D-mannose. GDP-4-amino-4,6-dideoxy-alpha-D-mannose + 2-Oxoglutarate <=> GDP-4-dehydro-6-deoxy-D-mannose + L-Glutamate (R10460, EC 2.6.1.102). Catalysed by perosamine synthetase: GZL_09215, GZL_00795, GZL_p00136, GZL_p00204.

## Reaction sequence 3
(1) alpha-D-Galactose => alpha-D-Galactose 1-phosphate. ATP + alpha-D-Galactose <=> ADP + alpha-D-Galactose 1-phosphate (R01092, EC 2.7.1.6). Catalysed by galactokinase: GZL_05319, GZL_00890.
(2) alpha-D-Galactose 1-phosphate <=> UDP-alpha-D-galactose. UDP-glucose + alpha-D-Galactose 1-phosphate <=> D-Glucose 1-phosphate + UDP-alpha-D-galactose (R00955, EC 2.7.7.12). Catalysed by UDPglucose--hexose-1-phosphate uridylyltransferase: GZL_05317.

## Reaction sequence 4 (genes listed for only part of it)
(1) alpha-D-Glucose => alpha-D-Glucose 6-phosphate. ATP + alpha-D-Glucose <=> ADP + alpha-D-Glucose 6-phosphate (R01786, EC 2.7.1.2). Catalysed by glucokinase: GZL_06390, GZL_07326, GZL_02579, GZL_04053. Alternatively: Polyphosphate + alpha-D-Glucose <=> Polyphosphate + alpha-D-Glucose 6-phosphate (R02189, EC 2.7.1.63). Catalysed by polyphosphate glucokinase: GZL_03616.
(2) alpha-D-Glucose 6-phosphate <=> D-Glucose 1-phosphate. Reaction R00959. No gene is listed for this step.
(3) D-Glucose 1-phosphate <=> UDP-glucose. UTP + D-Glucose 1-phosphate <=> Diphosphate + UDP-glucose (R00289, EC 2.7.7.9). Catalysed by UTP--glucose-1-phosphate uridylyltransferase: GZL_05259.

## Further reactions
- 1,6-Anhydro-N-acetyl-beta-muramate => N-Acetylmuramic acid 6-phosphate. ATP + 1,6-Anhydro-N-acetyl-beta-muramate + H2O <=> ADP + N-Acetylmuramic acid 6-phosphate (R12755, EC 2.7.1.170). Catalysed by anhydro-N-acetylmuramic acid kinase: GZL_00487.
- UDP-glucose => UDP-glucuronate. UDP-glucose + H2O + 2 NAD+ <=> UDP-glucuronate + 2 NADH + 2 H+ (R00286, EC 1.1.1.22). Catalysed by UDPglucose 6-dehydrogenase: GZL_05407.
- UDP-glucose <=> UDP-alpha-D-galactose (R00291, EC 5.1.3.2). Catalysed by UDP-glucose 4-epimerase: GZL_04924, GZL_05318, GZL_05478.
- D-Glucosamine 6-phosphate => D-Fructose 6-phosphate. D-Glucosamine 6-phosphate + H2O <=> D-Fructose 6-phosphate + Ammonia (R00765, EC 3.5.99.6). Catalysed by glucosamine-6-phosphate deaminase: GZL_03471.
- UDP-N-acetyl-alpha-D-glucosamine <=> UDP-N-acetyl-D-mannosamine (R00420, EC 5.1.3.14). Catalysed by UDP-N-acetylglucosamine 2-epimerase (non-hydrolysing): GZL_09371, GZL_00042.
- Chitin => N-Acetyl-D-glucosamine. Chitin + H2O <=> N-Acetyl-D-glucosamine + Chitin (R01206, EC 3.2.1.14). Catalysed by chitinase: GZL_00970, GZL_01550, GZL_00275, GZL_00924.
- N-Acetyl-D-glucosamine 6-phosphate => D-Glucosamine 6-phosphate. N-Acetyl-D-glucosamine 6-phosphate + H2O <=> D-Glucosamine 6-phosphate + Acetate (R02059, EC 3.5.1.25). Catalysed by N-acetylglucosamine-6-phosphate deacetylase: GZL_04054.
- N-Acetyl-D-glucosamine => N-Acetyl-D-glucosamine 6-phosphate. Protein N(pi)-phospho-L-histidine + N-Acetyl-D-glucosamine <=> Protein histidine + N-Acetyl-D-glucosamine 6-phosphate (R05199, EC 2.7.1.193). Catalysed by sugar PTS system EIIA component: GZL_07471; N-acetylglucosamine PTS system EIICBA or EIICB component: GZL_05563, GZL_05562.
- Chitosan => D-Glucosaminide. Chitosan + H2O <=> D-Glucosaminide + Chitosan (R02833, EC 3.2.1.132). Catalysed by chitosanase: GZL_05266, GZL_02610.
- Chitin => Chitobiose. Chitin + H2O <=> Chitobiose + Chitin (R02334, EC 3.2.1.14). Catalysed by chitinase: GZL_00970, GZL_01550, GZL_00275, GZL_00924.
- Chitobiose => N-Acetyl-D-glucosamine. Chitobiose + H2O <=> 2 N-Acetyl-D-glucosamine (R00022, EC 3.2.1.52). Catalysed by beta-N-acetylhexosaminidase: GZL_03472, GZL_05680; hexosaminidase: GZL_05516, GZL_03818, GZL_05649.
- N-Acetylmuramic acid 6-phosphate <=> N-Acetyl-D-glucosamine 6-phosphate. (R)-Lactate + N-Acetyl-D-glucosamine 6-phosphate <=> N-Acetylmuramic acid 6-phosphate + H2O (R08555, EC 4.2.1.126). Catalysed by N-acetylmuramic acid 6-phosphate etherase: GZL_04034.
- N-Acetylmuramate => N-Acetylmuramic acid 6-phosphate. N-Acetylmuramate + Protein N(pi)-phospho-L-histidine <=> N-Acetylmuramic acid 6-phosphate + Protein histidine (R08559, EC 2.7.1.192). Catalysed by sugar PTS system EIIA component: GZL_07471.
- alpha-D-Glucose 6-phosphate <=> beta-D-Fructose 6-phosphate (R02740, EC 5.3.1.9). Catalysed by glucose-6-phosphate isomerase: GZL_06595.
- alpha-D-Glucose 6-phosphate <=> D-Fructose 6-phosphate (R13199, EC 5.3.1.9). Catalysed by glucose-6-phosphate isomerase: GZL_06595.
- D-Glucose 1-phosphate <=> CDP-glucose. CTP + D-Glucose 1-phosphate <=> Diphosphate + CDP-glucose (R00956, EC 2.7.7.33). Catalysed by glucose-1-phosphate cytidylyltransferase: GZL_08280.
- GDP-mannose => GDP-D-mannuronate. GDP-mannose + H2O + 2 NAD+ <=> GDP-D-mannuronate + 2 NADH + 2 H+ (R00880, EC 1.1.1.132). Catalysed by GDP-mannose 6-dehydrogenase: GZL_08291.
- D-Fructose => D-Fructose 6-phosphate. ATP + D-Fructose <=> ADP + D-Fructose 6-phosphate (R00760, EC 2.7.1.4). Catalysed by fructokinase: GZL_06577.
- D-Glucose => alpha-D-Glucose 6-phosphate. Protein N(pi)-phospho-L-histidine + D-Glucose <=> Protein histidine + alpha-D-Glucose 6-phosphate (R02738, EC 2.7.1.199). Catalysed by sugar PTS system EIIA component: GZL_07471.

## Other genes on the map
- GZL_03800: N-acylneuraminate-9-phosphate synthase [K01654; EC 2.5.1.56]
- GZL_05135: UDP-glucose/GDP-mannose dehydrogenase [K13015; EC 1.1.1.136]
- GZL_09372: putative NDP-4-keto-6-deoxyglucose-3-dehydratase [K12452; EC 1.17.1.1]
- GZL_00041: putative NDP-4-keto-6-deoxyglucose-3-dehydratase [K12452; EC 1.17.1.1]

## Compounds on the reference map, across all species
UDP-glucose; D-Glucose; UDP-N-acetyl-alpha-D-glucosamine; UDP-alpha-D-galactose; D-Fructose 6-phosphate; D-Fructose; GDP-mannose; D-Glucose 1-phosphate; CMP-N-acetylneuraminate; N-Acetyl-D-glucosamine; D-Mannose; UDP-glucuronate; D-Xylose; UDP-D-xylose; D-Glucuronate; UDP-N-acetyl-D-galactosamine; D-Arabinose; L-Arabinose; alpha-D-Glucose; N-Acetylneuraminate; D-Mannose 6-phosphate; GDP-L-fucose; D-Glucosamine; D-Galacturonate; D-Glucosamine 6-phosphate; N-Acetyl-D-glucosamine 6-phosphate; GDP-glucose; alpha-D-Galactose 1-phosphate; Chitin; ADP-glucose; CDP-glucose; UDP-D-galacturonate; D-Mannose 1-phosphate; N-Acetyl-D-mannosamine; alpha-D-Glucose 6-phosphate; Pectin; Chitosan; UDP-L-arabinose; GDP-D-mannuronate; alpha-D-Galactose; Ferricytochrome b5; Ferrocytochrome b5; L-Fucose; UDP-N-acetylmuramate; N-Acetyl-D-galactosamine; UDP-N-acetyl-D-mannosamine; CDP-4-dehydro-6-deoxy-D-glucose; GDP-4-dehydro-6-deoxy-D-mannose; UDP-apiose; Chitobiose; CDP-abequose; UDP-L-rhamnose; GDP-L-galactose; 1,4-beta-D-Xylan; Arabinan; N-Acetylmuramate; GDP-6-deoxy-D-talose; L-Fucose 1-phosphate; GDP-6-deoxy-D-mannose; N-Glycoloyl-neuraminate; CDP-3,6-dideoxy-D-glucose; CDP-3,6-dideoxy-D-mannose; CMP-N-glycoloylneuraminate; UDP-alpha-D-galactofuranose; beta-L-Arabinose 1-phosphate; 1-Phospho-alpha-D-galacturonate; UDP-4-dehydro-6-deoxy-D-glucose; N-Acetyl-D-mannosamine 6-phosphate; CDP-4-dehydro-3,6-dideoxy-D-glucose; N-Acetyl-alpha-D-glucosamine 1-phosphate; UDP-N-acetyl-2-amino-2-deoxy-D-glucuronate; UDP-2-acetamido-4-dehydro-2,6-dideoxyglucose; UDP-2-acetamido-4-amino-2,4,6-trideoxy-alpha-D-glucose; UDP-N-acetyl-3-(1-carboxyvinyl)-D-glucosamine; D-Glucuronate 1-phosphate; D-Glucosaminide; alpha-D-Glucosamine 1-phosphate; UDP-N-acetyl-D-mannosaminouronate; N-Acetylneuraminate 9-phosphate; D-Galactosamine 6-phosphate; UDP-6-sulfoquinovose; UDP-N-acetyl-D-galactosaminuronic acid; GDP-L-gulose; UDP-L-Ara4N; UDP-L-Ara4FN; UDP-L-Ara4O; Undecaprenyl phosphate alpha-L-Ara4FN; Undecaprenyl phosphate alpha-L-Ara4N; alpha-D-Arabinopyranose 1-phosphate; N-Acetylmuramic acid 6-phosphate; GDP-D-arabinopyranose; CDP-4-dehydro-3,6-dideoxy-D-glucose epimer; CDP-ascarylose; UDP-4-keto-rhamnose; N-Acetyl-alpha-D-galactosamine 1-phosphate; UDP-L-arabinofuranose; UDP-2,3-diacetamido-2,3-dideoxy-alpha-D-glucuronate; UDP-2,3-diacetamido-2,3-dideoxy-alpha-D-mannuronate; 1,6-Anhydro-N-acetyl-beta-muramate; UDP-2-acetamido-2,6-dideoxy-beta-L-arabino-hexos-4-ulose; UDP-4-amino-4,6-dideoxy-N-acetyl-beta-L-altrosamine; UDP-2,4-bis(acetamido)-2,4,6-trideoxy-beta-L-altropyranose; 2,4-Bis(acetamido)-2,4,6-trideoxy-beta-L-altropyranose; Pseudaminic acid; CMP-pseudaminic acid; UDP-N,N'-diacetylbacillosamine; UDP-2-acetamido-3-amino-2,3-dideoxy-alpha-D-glucuronate; UDP-2-acetamido-2-deoxy-alpha-D-ribo-hex-3-uluronate; N,N'-Diacetyllegionaminate; CMP-N,N'-diacetyllegionaminate; 2,4-Diacetamido-2,4,6-trideoxy-D-mannopyranose; GDP-4-amino-4,6-dideoxy-alpha-D-mannose; GDP-4-acetamido-4,6-dideoxy-alpha-D-mannose; 3-Deoxy-D-glycero-D-galacto-non-2-ulopyranosonate; N-Acetylmuramic acid alpha-1-phosphate; 3-Deoxy-D-glycero-D-galacto-non-2-ulopyranosonate 9-phosphate; CMP-3-deoxy-D-glycero-D-galacto-non-2-ulopyranosonate; alpha-D-Galactosamine 1-phosphate

Name of this pathway: Amino sugar and nucleotide sugar metabolism - Streptomyces sp. 769
KEGG pathway stre00520
Class: Metabolism > Carbohydrate metabolism

## Modules complete in this genome
- UDP-Gal biosynthesis, Gal => UDP-Gal (M00554)
- UDP-GlcNAc biosynthesis, prokaryotes, Fru-6P => UDP-GlcNAc (M00909)
- UDP-MurNAc biosynthesis, Fru-6P => UDP-MurNAc (M00995)
- GDP-D-Rha4N biosynthesis, Fru-6P => GDP-D-Rha4N (M01006)
- UDP-Galf biosynthesis, UDP-Glc => UDP-Galf (M01004)
- GDP-Man biosynthesis, Fru-6P => GDP-Man (M01000)

## Related pathways
- Glycolysis / Gluconeogenesis; Pentose and glucuronate interconversions; Fructose and mannose metabolism; Galactose metabolism; Ascorbate and aldarate metabolism; Starch and sucrose metabolism; Polyketide sugar unit biosynthesis; Acarbose and validamycin biosynthesis; Lipopolysaccharide biosynthesis; Peptidoglycan biosynthesis
